Methane metabolism in uncultured Butyricicoccus sp.
Subsystem of 1193532.0 (lanl/friendlyNets), a genome-scale metabolic model of uncultured Butyricicoccus sp.. It holds 4 reactions and 6 genes.
The model file names no subsystems; reactions are grouped by the subsystem or pathway that their identifiers have in BiGG, VMH, KEGG or MetaCyc, so a group may be only a fragment of its pathway.

reaction | equation | compartment | EC | gene rule | PMID
rxn04791_c0: S-(hydroxymethyl)glutathione synthase | Formaldehyde + GSH <-> S-(Hydroxymethyl)glutathione | cytosol | 4.4.1.22 | - | -
rxn00545_c0: ATP:D-fructose-6-phosphate 1-phosphotransferase | D-fructose-6-phosphate + ATP -> D-fructose-1,6-bisphosphate + ADP + H+ | cytosol | 2.7.1.11 | SCJ06070.1 or SCI47749.1 or SCJ26825.1 | -
rxn00549_c0: D-Fructose-1,6-bisphosphate 1-phosphohydrolase | H2O + D-fructose-1,6-bisphosphate -> Phosphate + D-fructose-6-phosphate | cytosol | 3.1.3.11 | SCJ19557.1 | -
rxn00786_c0: D-fructose-1,6-bisphosphate D-glyceraldehyde-3-phosphate-lyase (glycerone-phosphate-forming) | D-fructose-1,6-bisphosphate <-> Glycerone-phosphate + Glyceraldehyde3-phosphate | cytosol | 4.1.2.13 | SCJ25307.1 or SCI47728.1 | -

Genes: SCJ06070.1, SCI47749.1, SCJ26825.1, SCJ19557.1, SCJ25307.1, SCI47728.1